AGORA2 Escherichia coli H730: Ascorbate and aldarate metabolism
Organism: Escherichia coli H730
5 reactions and 8 genes.

1. 2-Dehydro-3-deoxy-L-arabinonate hydro-lyase (2DDPENTHL), EC 4.2.1.43
   2-Dehydro-3-deoxy-L-pentonate → 2,5-Dioxopentanoate + Water  (cytosol)
   Genes: WP_000048190.1 or ESSG_RS15285

2. L-ascorbate 6-phosphate lactonase (ASCBPL), EC 3.1.1.-
   L-ascorbate-6-phosphate + Water → 3-keto-L-gulonate-6-phosphate + proton  (cytosol)
   Genes: ESSG_RS23335

3. galactarate dehydratase (GALCTD), EC 4.2.1.42
   D-Galactarate → 5-Dehydro-4-deoxy-D-glucarate + Water  (cytosol)
   Genes: (WP_001273753.1 or ESSG_RS13770) or (WP_001226601.1 or ESSG_RS10420)

4. 5-dehydro-4-deoxyglucarate aldolase (GLCRAL), EC 4.1.2.20
   5-Dehydro-4-deoxy-D-glucarate → 2-Hydroxy-3-oxopropanoate + Pyruvate  (cytosol)
   Genes: ESSG_RS13780

5. 2-dehydro-3-deoxyglucarate aldolase (EC 4.1.2.20) (2DH3DGLCA)
   2-Hydroxy-3-oxopropanoate + Pyruvate ⇌ 2-Dehydro-3-deoxy-D-glucarate  (cytosol)
   Genes: ESSG_RS13780

Genes: WP_000048190.1, ESSG_RS15285, ESSG_RS13780, ESSG_RS23335, WP_001273753.1, ESSG_RS13770, WP_001226601.1, ESSG_RS10420